One subsystem of AGORA2 Bacteroides vulgatus ERR2230095, a genome-scale metabolic model of Bacteroides vulgatus ERR2230095, version 2.01: 10 reactions and 13 genes.

- L-alanine + H2O + NAD+ <-> H+ + NADH + Ammonium + Pyruvate in the cytosol. Alanine dehydrogenase (EC 1.4.1.1), encoded by ERR2230095.contigs.RAST.CDS.607.
- L-alanine <-> D-alanine in the cytosol. Alanine Racemase (EC 5.1.1.1), encoded by ERR2230095.contigs.RAST.CDS.4859.
- 2 D-alanine + ATP -> ADP + D-Alanyl-D-alanine + H+ + phosphate in the cytosol. D-alanine--D-alanine ligase (EC 6.3.2.4), no gene assigned.
- N(omega)-(L-Arginino)succinate <-> L-arginine + Fumarate in the cytosol. Argininosuccinate Lyase (EC 4.3.2.1), encoded by ERR2230095.contigs.RAST.CDS.2650.
- L-aspartate + ATP + L-citrulline -> AMP + N(omega)-(L-Arginino)succinate + H+ + Diphosphate in the cytosol. Argininosuccinate Synthase (EC 6.3.4.5), encoded by ERR2230095.contigs.RAST.CDS.785.
- L-aspartate + ATP + L-glutamine + H2O -> AMP + L-asparagine + L-glutamate + H+ + Diphosphate in the cytosol. Asparagine Synthase (Glutamine-Hydrolysing) (EC 6.3.5.4), encoded by ERR2230095.contigs.RAST.CDS.3877.
- L-asparagine + H2O -> L-aspartate + Ammonium in the cytosol. L-Asparagine Amidohydrolase / Cyanoamino Acid Metabolism / Nitrogen Metabolism Ec:3.5.1.1 Ec:3.5.1.38, encoded by ERR2230095.contigs.RAST.CDS.1705.
- L-aspartate + ATP + Ammonium -> AMP + L-asparagine + H+ + Diphosphate in the cytosol. asparagine synthetase (EC 6.3.1.1), encoded by ERR2230095.contigs.RAST.CDS.2730.
- L-aspartate -> Fumarate + Ammonium in the cytosol. L-aspartase (EC 4.3.1.1), encoded by ERR2230095.contigs.RAST.CDS.2361.
- 2-Oxoglutarate + L-aspartate <-> L-glutamate + Oxaloacetate in the cytosol. Aspartate Transaminase (EC 2.6.1.1), encoded by ERR2230095.contigs.RAST.CDS.2503 or ERR2230095.contigs.RAST.CDS.3892 or ERR2230095.contigs.RAST.CDS.2347 or ERR2230095.contigs.RAST.CDS.2414 or ERR2230095.contigs.RAST.CDS.2682.

Subsystem: Alanine and aspartate metabolism